Lactobacillus plantarum strain Nizo2802 (Tjmoutinho/Lactobacillus): Folate biosynthesis
Organism: Lactiplantibacillus plantarum
10 reactions and 8 genes.
The model file names no subsystems; reactions are grouped by the subsystem or pathway that their identifiers have in BiGG, VMH, KEGG or MetaCyc, so a group may be only a fragment of its pathway.

reaction | equation | compartment | EC | gene rule | PMID
2-amino-4-hydroxy-6-(D-erythro-1,2,3-trihydroxypropyl)-7,8-dihydropteridine glycolaldehyde-lyase | Dihydroneopterin <=> Glycolaldehyde + 6-hydroxymethyl dihydropterin | cytosol | 4.1.2.25 | 1590_._214_._peg_._519 | -
ATP:2-amino-4-hydroxy-6-hydroxymethyl-7,8-dihydropteridine 6'-pyrophosphotransferase | ATP + 6-hydroxymethyl dihydropterin <=> AMP + H+ + 2-Amino-4-hydroxy-6-hydroxymethyl-7-8-dihydropteridinediphosphate | cytosol | 2.7.6.3 | 1590_._214_._peg_._518 | -
2-amino-4-hydroxy-6-hydroxymethyl-7,8-dihydropteridine-diphosphate:4-aminobenzoate 2-amino-4-hydroxydihydropteridine-6-methenyltransferase | ABEE + 2-Amino-4-hydroxy-6-hydroxymethyl-7-8-dihydropteridinediphosphate => PPi + H+ + Dihydropteroate | cytosol | 2.5.1.15 | 1590_._214_._peg_._514 or 1590_._214_._peg_._1437 | -
2-amino-4-hydroxy-6-hydroxymethyl-7,8-dihydropteridine:4-aminobenzoate 2-amino-4-hydroxydihydropteridine-6-methenyltransferase | ABEE + 6-hydroxymethyl dihydropterin <=> H2O + Dihydropteroate | cytosol | 2.5.1.15 | 1590_._214_._peg_._514 or 1590_._214_._peg_._1437 | -
7,8-dihydropteroate:L-glutamate ligase (ADP-forming) | ATP + L-Glutamate + Dihydropteroate => ADP + Phosphate + H+ + Dihydrofolate | cytosol | 6.3.2.12, 6.3.2.17 | (1590_._214_._peg_._2411 or 1590_._214_._peg_._516) and (1590_._214_._peg_._2411 or 1590_._214_._peg_._516) | -
GTP 8,9-hydrolase | H2O + GTP => Formamidopyrimidine nucleoside triphosphate | cytosol | 3.5.4.16 | 1590_._214_._peg_._517 or 1590_._214_._peg_._622 | -
formamidopyrimidine nucleoside triphosphate amidohydrolase | H2O + Formamidopyrimidine nucleoside triphosphate <=> Formate + H+ + 2,5-Diaminopyrimidine nucleoside triphosphate | cytosol | 3.5.4.16 | 1590_._214_._peg_._517 or 1590_._214_._peg_._622 | -
2,5-Diaminopyrimidine nucleoside triphosphate mutase | 2,5-Diaminopyrimidine nucleoside triphosphate <=> 2,5-Diamino-6-(5'-triphosphoryl-3',4'-trihydroxy-2'-oxopentyl)- amino-4-oxopyrimidine | cytosol | 3.5.4.16 | 1590_._214_._peg_._517 or 1590_._214_._peg_._622 | -
2-Amino-4-hydroxy-6-(erythro-1,2,3-trihydroxypropyl) dihydropteridine triphosphate hydrolase | 2,5-Diamino-6-(5'-triphosphoryl-3',4'-trihydroxy-2'-oxopentyl)- amino-4-oxopyrimidine => H2O + 7,8-Dihydroneopterin 3'-triphosphate | cytosol | 3.5.4.16 | 1590_._214_._peg_._517 or 1590_._214_._peg_._622 | -
Tetrahydrofolate:L-glutamate gamma-ligase (ADP-forming) | ATP + L-Glutamate + Tetrahydrofolate => ADP + Phosphate + H+ + THF-L-glutamate | cytosol | 6.3.2.17 | (1590_._214_._peg_._2411 or 1590_._214_._peg_._516) and (1590_._214_._peg_._2411 or 1590_._214_._peg_._516) | -